One subsystem of iRH830_sap.smbl (St659/SodalisFBAEvolution), a genome-scale metabolic model of an organism or community that the file does not name: 5 reactions.
The model file names no subsystems; reactions are grouped by the subsystem or pathway that their identifiers have in BiGG, VMH, KEGG or MetaCyc, so a group may be only a fragment of its pathway.

reaction | equation | compartment | EC | gene rule | PMID
Methylglyoxal synthase | Dihydroxyacetone phosphate => Methylglyoxal + Phosphate | cytosol | 4.2.3.3 | - | -
Aldose reductase (methylglyoxal) | H+ + Methylglyoxal + Nicotinamide adenine dinucleotide phosphate - reduced => Acetol cytosol + Nicotinamide adenine dinucleotide phosphate | cytosol | 1.1.1, 1.1.1.- | - | -
D-Lactaldehyde:NAD+ 1-oxidoreductase | H+ + Methylglyoxal + Nicotinamide adenine dinucleotide - reduced => D-Lactaldehyde + Nicotinamide adenine dinucleotide | cytosol | 1.1.1.78, 1.1.1.79 | - | -
Lactoylglutathione lyase | Reduced glutathione + Methylglyoxal => (R)-S-Lactoylglutathione | cytosol | 4.4.1.5 | - | -
Hydroxyacylglutathione hydrolase | H2O + (R)-S-Lactoylglutathione => Reduced glutathione + H+ + D-Lactate | cytosol | 3.1.2.6 | - | -

Subsystem: Methylglyoxal Metabolism